Pathway: Metabolic pathways - Listeria monocytogenes 08-5578 (serotype 1/2a) (part 4 of 6)
KEGG pathway lmn01100
Organism: Listeria monocytogenes 08-5578 (serotype 1/2a) (Prokaryotes > Bacteria > Bacilli > Listeria)
Genes are placed on KEGG's reference pathway by orthology. The organism may not use every step.

## Cysteine biosynthesis, methionine => cysteine (module M00609, partly present)
Step 4: S-Ribosyl-L-homocysteine <=> L-Homocysteine. S-Ribosyl-L-homocysteine <=> (S)-4,5-Dihydroxypentane-2,3-dione + L-Homocysteine (R01291, EC 4.4.1.21). Catalysed by S-ribosylhomocysteine lyase: LM5578_1426.
Step 5: L-Homocysteine <=> L-Cystathionine. Reaction R10305. No gene is listed for this step.
Step 6: L-Cystathionine <=> L-Cysteine. Reaction R01001. No gene is listed for this step.

## Serine biosynthesis, glycerate-3P => serine (module M00020, partly present)
Step 1: 3-Phospho-D-glycerate <=> 3-Phosphonooxypyruvate. 3-Phospho-D-glycerate + NAD+ <=> 3-Phosphonooxypyruvate + NADH + H+ (R01513, EC 1.1.1.95). Catalysed by D-3-phosphoglycerate dehydrogenase / 2-oxoglutarate reductase: LM5578_0033.
Step 2: 3-Phosphonooxypyruvate <=> O-Phospho-L-serine. O-Phospho-L-serine + 2-Oxoglutarate <=> 3-Phosphonooxypyruvate + L-Glutamate (R04173, EC 2.6.1.52). Catalysed by phosphoserine aminotransferase: serC (LM5578_0032).
Step 3: O-Phospho-L-serine <=> L-Serine. Reaction R00582. No gene is listed for this step.

## Glutathione biosynthesis, glutamate => glutathione (module M00118, partly present)
Step 1: L-Glutamate <=> gamma-L-Glutamyl-L-cysteine. ATP + L-Glutamate + L-Cysteine <=> ADP + Orthophosphate + gamma-L-Glutamyl-L-cysteine (R00894, EC 6.3.2.2). Catalysed by glutamate---cysteine ligase: LM5578_0088.
Step 2: gamma-L-Glutamyl-L-cysteine <=> Glutathione. ATP + gamma-L-Glutamyl-L-cysteine + Glycine <=> ADP + Orthophosphate + Glutathione (R00497, EC 6.3.2.3). Catalysed by glutamate---cysteine ligase / glutathione synthase: LM5578_0088.

## Galactose degradation, Leloir pathway, galactose => alpha-D-glucose-1P (module M00632, partly present)
Step 1: D-Galactose <=> alpha-D-Galactose (R10619, EC 5.1.3.3). Catalysed by aldose 1-epimerase: LM5578_2671.
Step 2: alpha-D-Galactose <=> alpha-D-Galactose 1-phosphate. Reaction R01092. No gene is listed for this step.
Step 3: alpha-D-Galactose 1-phosphate + UDP-glucose <=> UDP-alpha-D-galactose + D-Glucose 1-phosphate. Reaction R00955. No gene is listed for this step.
Step 4: UDP-alpha-D-galactose <=> UDP-glucose. UDP-glucose <=> UDP-alpha-D-galactose (R00291, EC 5.1.3.2). Catalysed by UDP-glucose 4-epimerase: galE (LM5578_2672).

## Guanine ribonucleotide degradation, GMP => Urate (module M00959, partly present)
Step 1: GMP <=> Guanosine. GMP + H2O <=> Guanosine + Orthophosphate (R01227, EC 3.1.3.5). Catalysed by 5'-nucleotidase: LM5578_2888.
Step 2: Guanosine <=> Guanine. Guanosine + Orthophosphate <=> Guanine + alpha-D-Ribose 1-phosphate (R02147, EC 2.4.2.1). Catalysed by purine-nucleoside phosphorylase: pnp (LM5578_2154); purine-nucleoside phosphorylase: deoD (LM5578_2058).
Step 3: Guanine <=> Xanthine. Reaction R01676. No gene is listed for this step.
Step 4: Xanthine <=> Urate. Reaction R02103 or R02107. No gene is listed for this step.

## GDP-Man biosynthesis, Fru-6P => GDP-Man (module M01000, partly present)
Step 1: D-Fructose 6-phosphate <=> D-Mannose 6-phosphate. D-Mannose 6-phosphate <=> D-Fructose 6-phosphate (R00772, EC 5.3.1.8). Catalysed by mannose-6-phosphate isomerase: LM5578_2313.
Step 2: D-Mannose 6-phosphate <=> D-Mannose 1-phosphate (R01818, EC 5.4.2.8). Catalysed by phosphomannomutase: LM5578_0944.
Step 3: D-Mannose 1-phosphate <=> GDP-mannose. Reaction R00885. No gene is listed for this step.

## Further reactions
  3-Oxohexanoyl-CoA <=> Butanoyl-CoA + Acetyl-CoA. Acetyl-CoA + Butanoyl-CoA <=> CoA + 3-Oxohexanoyl-CoA (R01177, EC 2.3.1.9). Catalysed by acetyl-CoA C-acetyltransferase: LM5578_1555.
  Propenoyl-CoA <=> Propanoyl-CoA. Propanoyl-CoA + NADP+ <=> Propenoyl-CoA + NADPH + H+ (R00919, EC 1.3.1.-). Catalysed by acrylyl-CoA reductase (NADPH): LM5578_0853.
  Catechol <=> 2-Hydroxymuconate semialdehyde. Catechol + Oxygen <=> 2-Hydroxymuconate semialdehyde (R00816, EC 1.13.11.2). Catalysed by catechol 2,3-dioxygenase: LM5578_0721.
  2-Hydroxymuconate <=> gamma-Oxalocrotonate (R03966, EC 5.3.2.6). Catalysed by 4-oxalocrotonate tautomerase: LM5578_2759.
  Acetaldehyde <=> Acetyl-CoA. Acetaldehyde + CoA + NAD+ <=> Acetyl-CoA + NADH + H+ (R00228, EC 1.2.1.10). Catalysed by acetaldehyde dehydrogenase (acetylating): LM5578_1252; acetaldehyde dehydrogenase / alcohol dehydrogenase: LM5578_1781.
  4-Methylcatechol <=> 2-Hydroxy-5-methyl-cis,cis-muconic semialdehyde. 4-Methylcatechol + Oxygen <=> 2-Hydroxy-5-methyl-cis,cis-muconic semialdehyde (R05295, EC 1.13.11.2). Catalysed by catechol 2,3-dioxygenase: LM5578_0721.
  2-Hydroxy-5-methyl-cis,cis-muconate <=> 2-Oxo-5-methyl-cis-muconate (R05389, EC 5.3.2.6). Catalysed by 4-oxalocrotonate tautomerase: LM5578_2759.
  Propanal <=> Propanoyl-CoA. Propanal + NAD+ + CoA <=> Propanoyl-CoA + NADH + H+ (R09097, EC 1.2.1.87). Catalysed by propionaldehyde dehydrogenase: LM5578_1238.
  2-Oxoglutarate <=> L-Glutamate. L-Glutamate + NADP+ + H2O <=> 2-Oxoglutarate + Ammonia + NADPH + H+ (R00248, EC 1.4.1.13, 1.4.1.4). Catalysed by glutamate dehydrogenase (NADP+): LM5578_0588; glutamate synthase (NADPH) large chain: LM5578_1934; glutamate synthase (NADPH) small chain: gltD (LM5578_1933).
  5'-Methylthioadenosine <=> 5-Methylthio-D-ribose. 5'-Methylthioadenosine + H2O <=> Adenine + 5-Methylthio-D-ribose (R01401, EC 3.2.2.9). Catalysed by adenosylhomocysteine nucleosidase: LM5578_1638.
  15-cis-Phytoene <=> all-trans-Phytofluene. 15-cis-Phytoene + Acceptor <=> all-trans-Phytofluene + Reduced acceptor (R09692, EC 1.3.99.28, 1.3.99.29, 1.3.99.31). Catalysed by phytoene desaturase: LM5578_1082.
  all-trans-Phytofluene <=> all-trans-zeta-Carotene. all-trans-Phytofluene + Acceptor <=> all-trans-zeta-Carotene + Reduced acceptor (R04787, EC 1.3.99.28, 1.3.99.29, 1.3.99.31). Catalysed by phytoene desaturase: LM5578_1082.
  all-trans-zeta-Carotene <=> all-trans-Neurosporene. all-trans-zeta-Carotene + Reduced acceptor + Oxygen <=> all-trans-Neurosporene + 2 H2O + Acceptor (R04798, EC 1.3.99.26, 1.3.99.28, 1.3.99.31). Catalysed by phytoene desaturase: LM5578_1082.
  all-trans-Neurosporene <=> Lycopene. all-trans-Neurosporene + Reduced acceptor + Oxygen <=> Lycopene + Acceptor + 2 H2O (R04800, EC 1.3.99.26, 1.3.99.31). Catalysed by phytoene desaturase: LM5578_1082.
  CTP + D-Ribitol 5-phosphate <=> CDP-ribitol. CTP + D-Ribitol 5-phosphate <=> Diphosphate + CDP-ribitol (R02921, EC 2.7.7.40). Catalysed by D-ribitol-5-phosphate cytidylyltransferase: ispD (LM5578_1169).
  5-Oxopentanoate <=> Glutarate. 5-Oxopentanoate + NAD+ + H2O <=> Glutarate + NADH + H+ (R02401, EC 1.2.1.20). Catalysed by succinate-semialdehyde dehydrogenase / glutarate-semialdehyde dehydrogenase: LM5578_0994.
  D-Glycerate <=> 2-Phospho-D-glycerate. D-Glycerate + ATP <=> 2-Phospho-D-glycerate + ADP (R08572, EC 2.7.1.165). Catalysed by glycerate 2-kinase: LM5578_0025, LM5578_0123.
  Uridine <=> alpha-D-Ribose 1-phosphate. Uridine + Orthophosphate <=> Uracil + alpha-D-Ribose 1-phosphate (R01876, EC 2.4.2.2). Catalysed by pyrimidine-nucleoside phosphorylase: pdp (LM5578_2195).
  D-Ribulose 1-phosphate <=> Glycerone phosphate. D-Ribulose 1-phosphate <=> Glycerone phosphate + Glycolaldehyde (R12696, EC 4.1.2.17). Catalysed by L-fuculose-phosphate aldolase: LM5578_2296.
  5-Amino-6-(5'-phospho-D-ribitylamino)uracil <=> 5-Amino-6-(1-D-ribitylamino)uracil. 5-Amino-6-(5'-phospho-D-ribitylamino)uracil + H2O <=> 5-Amino-6-(1-D-ribitylamino)uracil + Orthophosphate (R07280, EC 3.1.3.104). Catalysed by 5-amino-6-(5-phospho-D-ribitylamino)uracil phosphatase: LM5578_2465.
  Riboflavin <=> FMN. ATP + Riboflavin <=> ADP + FMN (R00549, EC 2.7.1.26). Catalysed by riboflavin kinase / FMN adenylyltransferase: ribC (LM5578_1468).
  FMN <=> FAD. ATP + FMN <=> Diphosphate + FAD (R00161, EC 2.7.7.2). Catalysed by riboflavin kinase / FMN adenylyltransferase: ribC.
  Adenylyl-[sulfur-carrier protein] <=> Thiocarboxy-[sulfur-carrier protein]. [Enzyme]-S-sulfanylcysteine + Adenylyl-[sulfur-carrier protein] + Reduced acceptor <=> AMP + Thiocarboxy-[sulfur-carrier protein] + [Enzyme]-cysteine + Acceptor (R07461, EC 2.8.1.4). Catalysed by tRNA uracil 4-sulfurtransferase: LM5578_1739.
  4-Amino-5-hydroxymethyl-2-methylpyrimidine diphosphate + 2-(2-Carboxy-4-methylthiazol-5-yl)ethyl phosphate <=> Thiamin monophosphate. 4-Amino-5-hydroxymethyl-2-methylpyrimidine diphosphate + 2-(2-Carboxy-4-methylthiazol-5-yl)ethyl phosphate <=> Thiamin monophosphate + Diphosphate + CO2 (R10712, EC 2.5.1.3). Catalysed by thiamine-phosphate pyrophosphorylase: LM5578_0356.
  2-Methoxy-6-all-trans-polyprenyl-1,4-benzoquinol <=> 5-Methoxy-2-methyl-3-(all-trans-polyprenyl)benzene-1,4-diol. S-Adenosyl-L-methionine + 2-Methoxy-6-all-trans-polyprenyl-1,4-benzoquinol <=> S-Adenosyl-L-homocysteine + 5-Methoxy-2-methyl-3-(all-trans-polyprenyl)benzene-1,4-diol (R09737, EC 2.1.1.201). Catalysed by demethylmenaquinone methyltransferase / 2-methoxy-6-polyprenyl-1,4-benzoquinol methylase: ubiE.
  Xylitol <=> D-Xylulose. Xylitol + NAD+ <=> D-Xylulose + NADH + H+ (R01896, EC 1.1.1.14). Catalysed by L-iditol 2-dehydrogenase: LM5578_0196, LM5578_0197, LM5578_0529.
  Oxaloacetate + Propanoyl-CoA <=> 2-Methylcitrate. 2-Methylcitrate + CoA <=> Propanoyl-CoA + Oxaloacetate + H2O (R00931, EC 2.3.3.5). Catalysed by 2-methylcitrate synthase: citZ.
  (Z)-But-2-ene-1,2,3-tricarboxylate <=> (2S,3R)-3-Hydroxybutane-1,2,3-tricarboxylate. (2S,3R)-3-Hydroxybutane-1,2,3-tricarboxylate <=> (Z)-But-2-ene-1,2,3-tricarboxylate + H2O (R04425, EC 4.2.1.99). Catalysed by aconitate hydratase A / 2-methylisocitrate dehydratase: citB.
  L-Leucine <=> 4-Methyl-2-oxopentanoate. L-Leucine + 2-Oxoglutarate <=> 4-Methyl-2-oxopentanoate + L-Glutamate (R01090, EC 2.6.1.42). Catalysed by branched-chain amino acid aminotransferase: LM5578_1060.
  4-Methyl-2-oxopentanoate + Thiamin diphosphate <=> 3-Methyl-1-hydroxybutyl-ThPP + CO2 (R07601, EC 1.2.4.4). Catalysed by 2-oxoisovalerate dehydrogenase E1 component subunit alpha: LM5578_1512; 2-oxoisovalerate dehydrogenase E1 component subunit beta: LM5578_1513.
  3-Methyl-1-hydroxybutyl-ThPP + Enzyme N6-(lipoyl)lysine <=> [Dihydrolipoyllysine-residue (2-methylpropanoyl)transferase] S-(3-methylbutanoyl)dihydrolipoyllysine + Thiamin diphosphate (R07602, EC 1.2.4.4). Catalysed by 2-oxoisovalerate dehydrogenase E1 component subunit alpha: LM5578_1512; 2-oxoisovalerate dehydrogenase E1 component subunit beta: LM5578_1513.
  [Dihydrolipoyllysine-residue (2-methylpropanoyl)transferase] S-(3-methylbutanoyl)dihydrolipoyllysine <=> 3-Methylbutanoyl-CoA + Enzyme N6-(dihydrolipoyl)lysine. 3-Methylbutanoyl-CoA + Enzyme N6-(dihydrolipoyl)lysine <=> CoA + [Dihydrolipoyllysine-residue (2-methylpropanoyl)transferase] S-(3-methylbutanoyl)dihydrolipoyllysine (R04097, EC 2.3.1.168). Catalysed by 2-oxoisovalerate dehydrogenase E2 component (dihydrolipoyl transacylase): LM5578_1514.
  Oxaloacetate <=> L-Aspartate. L-Aspartate + 2-Oxoglutarate <=> Oxaloacetate + L-Glutamate (R00355, EC 2.6.1.1). Catalysed by aspartate aminotransferase: aspB.
  Anthraniloyl-CoA <=> 2-Methylquinolin-4-ol. Anthraniloyl-CoA + 2 Malonyl-CoA <=> 2-Methylquinolin-4-ol + 3 CO2 + 3 CoA (R12049, EC 2.3.1.-). Catalysed by acyl carrier protein: acpA (LM5578_2008).
  Indoleglycerol phosphate <=> Indole. Indoleglycerol phosphate <=> Indole + D-Glyceraldehyde 3-phosphate (R02340, EC 4.2.1.20). Catalysed by tryptophan synthase alpha chain: trpA; tryptophan synthase beta chain: trpB.
  Acetate <=> Acetyl-CoA. ATP + Acetate + CoA <=> AMP + Diphosphate + Acetyl-CoA (R00235, EC 6.2.1.1). Catalysed by acetyl-CoA synthetase: LM5578_0140.
  5,10-Methylenetetrahydrofolate <=> 5-Methyltetrahydrofolate. 5-Methyltetrahydrofolate + NAD+ <=> 5,10-Methylenetetrahydrofolate + NADH + H+ (R07168, EC 1.5.1.54). Catalysed by methionine synthase / methylenetetrahydrofolate reductase (NADH): LM5578_1825.
  2-Oxo-3-hydroxy-4-phosphobutanoate <=> O-Phospho-4-hydroxy-L-threonine. O-Phospho-4-hydroxy-L-threonine + 2-Oxoglutarate <=> 2-Oxo-3-hydroxy-4-phosphobutanoate + L-Glutamate (R05085, EC 2.6.1.52). Catalysed by phosphoserine aminotransferase: serC.
  2-Dehydro-3-deoxy-6-phospho-D-gluconate <=> D-Glyceraldehyde 3-phosphate + Pyruvate (R05605, EC 4.1.2.14). Catalysed by 2-dehydro-3-deoxyphosphogluconate aldolase / (4S)-4-hydroxy-2-oxoglutarate aldolase: LM5578_2170.
  IMP <=> Inosine. IMP + H2O <=> Inosine + Orthophosphate (R01126, EC 3.1.3.5). Catalysed by 5'-nucleotidase: LM5578_2888.
  AMP <=> Adenosine. AMP + H2O <=> Adenosine + Orthophosphate (R00183, EC 3.1.3.5). Catalysed by 5'-nucleotidase: LM5578_2888.
  Inosine <=> Hypoxanthine. Inosine + Orthophosphate <=> Hypoxanthine + alpha-D-Ribose 1-phosphate (R01863, EC 2.4.2.1). Catalysed by purine-nucleoside phosphorylase: pnp; purine-nucleoside phosphorylase: deoD.
  Thiamin monophosphate <=> Thiamine. Thiamin monophosphate + H2O <=> Thiamine + Orthophosphate (R02135, EC 3.1.3.100). Catalysed by ribosome biogenesis GTPase / thiamine phosphate phosphatase: LM5578_1471, LM5578_2021.
  Thiamine <=> Thiamin diphosphate. ATP + Thiamine <=> AMP + Thiamin diphosphate (R00619, EC 2.7.6.2). Catalysed by thiamine pyrophosphokinase: LM5578_2019.
  3-Ureidopropionate <=> beta-Alanine. 3-Ureidopropionate + H2O <=> beta-Alanine + CO2 + Ammonia (R00905, EC 3.5.1.6). Catalysed by beta-ureidopropionase / N-carbamoyl-L-amino-acid hydrolase: LM5578_0565.
  (R)-3-Ureidoisobutyrate <=> (R)-3-Amino-2-methylpropanoate. (R)-3-Ureidoisobutyrate + H2O <=> (R)-3-Amino-2-methylpropanoate + CO2 + Ammonia (R04666, EC 3.5.1.6). Catalysed by beta-ureidopropionase / N-carbamoyl-L-amino-acid hydrolase: LM5578_0565.
  L-Threonine <=> 2-Oxobutanoate. L-Threonine <=> 2-Oxobutanoate + Ammonia (R00996, EC 4.3.1.19). Catalysed by threonine dehydratase: ilvA (LM5578_2193).
  Ammonia <=> L-Glutamine. ATP + L-Glutamate + Ammonia <=> ADP + Orthophosphate + L-Glutamine (R00253, EC 6.3.1.2). Catalysed by glutamine synthetase: glnA (LM5578_1437).
  3-Oxopropanoate <=> Acetyl-CoA. 3-Oxopropanoate + CoA + NAD+ <=> Acetyl-CoA + CO2 + NADH + H+ (R00705, EC 1.2.1.18, 1.2.1.27). Catalysed by malonate-semialdehyde dehydrogenase (acetylating) / methylmalonate-semialdehyde dehydrogenase: LM5578_0417.
  3-Oxopropanoate <=> Acetyl-CoA. 3-Oxopropanoate + CoA + NADP+ <=> Acetyl-CoA + CO2 + NADPH + H+ (R00706, EC 1.2.1.18). Catalysed by malonate-semialdehyde dehydrogenase (acetylating) / methylmalonate-semialdehyde dehydrogenase: LM5578_0417.
  O-Phospho-L-homoserine <=> L-Threonine. O-Phospho-L-homoserine + H2O <=> L-Threonine + Orthophosphate (R01466, EC 4.2.3.1). Catalysed by threonine synthase: thrC (LM5578_2741).
  Reduced FMN <=> FMN. Reduced FMN + NAD+ <=> FMN + NADH + H+ (R05705, EC 1.5.1.39). Catalysed by FMN reductase [NAD(P)H]: LM5578_2314.
  Ascorbate <=> L-Ascorbate 6-phosphate. Protein N(pi)-phospho-L-histidine + Ascorbate <=> Protein histidine + L-Ascorbate 6-phosphate (R07671, EC 2.7.1.194). Catalysed by ascorbate PTS system EIIA or EIIAB component: LM5578_0209, LM5578_2174; ascorbate PTS system EIIB component: LM5578_0210, LM5578_2173; ascorbate PTS system EIIC component: ulaA (LM5578_0211), ulaA (LM5578_2172).
  L-Serine <=> Pyruvate. L-Serine <=> Pyruvate + Ammonia (R00220, EC 4.3.1.17, 4.3.1.19). Catalysed by L-serine dehydratase: LM5578_2014, LM5578_2015; threonine dehydratase: ilvA.
  Decaprenol phosphate + UDP-N-acetyl-D-glucosamine <=> GlcNAc-pyrophosphoryldecaprenol. UDP-N-acetyl-D-glucosamine + Decaprenol phosphate <=> UMP + GlcNAc-pyrophosphoryldecaprenol (R12075, EC 2.7.8.35). Catalysed by UDP-GlcNAc:undecaprenyl-phosphate/decaprenyl-phosphate GlcNAc-1-phosphate transferase: LM5578_1040, LM5578_2714.
  1D-myo-Inositol 3-phosphate <=> myo-Inositol. 1D-myo-Inositol 3-phosphate + H2O <=> myo-Inositol + Orthophosphate (R01187, EC 3.1.3.25). Catalysed by myo-inositol-1(or 4)-monophosphatase: LM5578_1149.
  1-Acyl-sn-glycerol 3-phosphate <=> Phosphatidate. Phosphatidate + CoA <=> 1-Acyl-sn-glycerol 3-phosphate + Acyl-CoA (R02241, EC 2.3.1.51). Catalysed by 1-acyl-sn-glycerol-3-phosphate acyltransferase: LM5578_1794.
  (S)-1-Pyrroline-5-carboxylate <=> L-Proline. L-Proline + NAD+ <=> (S)-1-Pyrroline-5-carboxylate + NADH + H+ (R01248, EC 1.5.1.2). Catalysed by pyrroline-5-carboxylate reductase: proC, LM5578_1528.
  N-Acetylmuramic acid 6-phosphate <=> N-Acetylmuramate. N-Acetylmuramic acid 6-phosphate + H2O <=> N-Acetylmuramate + Orthophosphate (R11785, EC 3.1.3.105). Catalysed by N-acetyl-D-muramate 6-phosphate phosphatase: LM5578_0129.
  Phosphatidate <=> CDP-diacylglycerol. CTP + Phosphatidate <=> Diphosphate + CDP-diacylglycerol (R01799, EC 2.7.7.41). Catalysed by phosphatidate cytidylyltransferase: cdsA (LM5578_1455).
  Dihydrolipoylprotein <=> Enzyme N6-(dihydrolipoyl)lysine. Dihydrolipoylprotein + Lipoyl-carrier protein E2 <=> Glycine cleavage system H + Enzyme N6-(dihydrolipoyl)lysine (R12432, EC 2.3.1.204). Catalysed by lipoyl-[GcvH]:protein N-lipoyltransferase: LM5578_2761.
  L-Arogenate <=> L-Phenylalanine. L-Arogenate <=> L-Phenylalanine + H2O + CO2 (R00691, EC 4.2.1.51). Catalysed by prephenate dehydratase: LM5578_1681.
  D-Glucose 1-phosphate <=> D-Glucose 6-phosphate (R08639, EC 5.4.2.2). Catalysed by phosphoglucomutase: LM5578_2670.
  UDP-N-acetyl-alpha-D-glucosamine <=> UDP-N-acetyl-D-mannosamine (R00420, EC 5.1.3.14). Catalysed by UDP-N-acetylglucosamine 2-epimerase (non-hydrolysing): LM5578_2732.
  D-Ribose 5-phosphate <=> 5-Phospho-alpha-D-ribose 1-diphosphate. ATP + D-Ribose 5-phosphate <=> AMP + 5-Phospho-alpha-D-ribose 1-diphosphate (R01049, EC 2.7.6.1). Catalysed by ribose-phosphate pyrophosphokinase: LM5578_0532, prs (LM5578_2819).
  D-Ribose 5-phosphate + D-Glyceraldehyde 3-phosphate + L-Glutamine <=> Pyridoxal phosphate. D-Ribose 5-phosphate + D-Glyceraldehyde 3-phosphate + L-Glutamine <=> Pyridoxal phosphate + L-Glutamate + 3 H2O + Orthophosphate (R10089, EC 4.3.3.6). Catalysed by pyridoxal 5'-phosphate synthase pdxS subunit: LM5578_2303; pyridoxal 5'-phosphate synthase pdxT subunit: LM5578_2304.
  2-Oxoadipate <=> Glutaryl-CoA. 2-Oxoadipate + CoA + NAD+ <=> Glutaryl-CoA + CO2 + NADH + H+ (R01933, EC 1.2.1.-). Catalysed by dihydrolipoyl dehydrogenase: pdhD, LM5578_1511.
  Malonyl-[acyl-carrier protein] + Hexadecanoyl-[acp] <=> 3-Oxostearoyl-[acp]. Hexadecanoyl-[acp] + Malonyl-[acyl-carrier protein] <=> 3-Oxostearoyl-[acp] + Acyl-carrier protein + CO2 (R07762, EC 2.3.1.179). Catalysed by 3-oxoacyl-[acyl-carrier-protein] synthase II: LM5578_2404.
  3-Oxostearoyl-[acp] <=> (3R)-3-Hydroxyoctadecanoyl-[acyl-carrier protein]. 3-Oxostearoyl-[acp] + NADPH + H+ <=> (3R)-3-Hydroxyoctadecanoyl-[acyl-carrier protein] + NADP+ (R07763, EC 1.1.1.100). Catalysed by 3-oxoacyl-[acyl-carrier protein] reductase: LM5578_0042, LM5578_1535, LM5578_2009.
  (3R)-3-Hydroxyoctadecanoyl-[acyl-carrier protein] <=> (2E)-Octadecenoyl-[acp]. (3R)-3-Hydroxyoctadecanoyl-[acyl-carrier protein] <=> (2E)-Octadecenoyl-[acp] + H2O (R07764, EC 2.3.1.-, 4.2.1.-). Catalysed by 3-hydroxyacyl-[acyl-carrier-protein] dehydratase: LM5578_2719.
  (2E)-Octadecenoyl-[acp] <=> Octadecanoyl-[acyl-carrier protein]. (2E)-Octadecenoyl-[acp] + NADH + H+ <=> Octadecanoyl-[acyl-carrier protein] + NAD+ (R07765, EC 1.3.1.9). Catalysed by enoyl-[acyl-carrier protein] reductase I: LM5578_1051; enoyl-[acyl-carrier protein] reductase II: LM5578_0893.
  Octanoic acid <=> [Lipoyl-carrier protein E2]-N6-octanoyl-L-lysine. ATP + Octanoic acid + Lipoyl-carrier protein E2 <=> [Lipoyl-carrier protein E2]-N6-octanoyl-L-lysine + AMP + Diphosphate (R12429, EC 6.3.1.20). Catalysed by lipoate---protein ligase: LM5578_0844, LM5578_1012.
  CoA <=> Acyl-carrier protein. CoA + Apo-[acyl-carrier protein] <=> Adenosine 3',5'-bisphosphate + Acyl-carrier protein (R01625, EC 2.7.8.7). Catalysed by holo-[acyl-carrier protein] synthase: LM5578_0965.
  Propanoyl-CoA <=> Propanoyl phosphate. Propanoyl-CoA + Orthophosphate <=> Propanoyl phosphate + CoA (R00921, EC 2.3.1.222, 2.3.1.8). Catalysed by phosphate acetyltransferase: eutD; phosphate propanoyltransferase: LM5578_1233.
  Propanoyl-CoA <=> Enzyme N6-(S-propyldihydrolipoyl)lysine. Propanoyl-CoA + Enzyme N6-(dihydrolipoyl)lysine <=> CoA + Enzyme N6-(S-propyldihydrolipoyl)lysine (R10998, EC 2.3.1.168). Catalysed by 2-oxoisovalerate dehydrogenase E2 component (dihydrolipoyl transacylase): LM5578_1514.
  L-Glutamate <=> L-Glutamine. L-Glutamine + H2O <=> L-Glutamate + Ammonia (R00256, EC 3.5.1.2, 6.3.5.5). Catalysed by carbamoyl-phosphate synthase large subunit: carB; carbamoyl-phosphate synthase small subunit: pyrAa; phosphoribosylformylglycinamidine synthase subunit PurQ / glutaminase: purL.
  2-Oxoglutaramate <=> 2-Oxoglutarate. 2-Oxoglutaramate + H2O <=> 2-Oxoglutarate + Ammonia (R00269, EC 3.5.1.3). Catalysed by omega-amidase: LM5578_0327.
  L-Glutamate <=> D-Glutamate (R00260, EC 5.1.1.3). Catalysed by glutamate racemase: racE (LM5578_1310).
  2-Oxoglutarate <=> L-Glutamate. 2 L-Glutamate + NADP+ <=> L-Glutamine + 2-Oxoglutarate + NADPH + H+ (R00114, EC 1.4.1.13). Catalysed by glutamate synthase (NADPH) large chain: LM5578_1934; glutamate synthase (NADPH) small chain: gltD.
  (4R)-4-Hydroxy-2-oxoglutarate <=> L-erythro-4-Hydroxyglutamate. L-erythro-4-Hydroxyglutamate + 2-Oxoglutarate <=> (4R)-4-Hydroxy-2-oxoglutarate + L-Glutamate (R05052, EC 2.6.1.1). Catalysed by aspartate aminotransferase: aspB.
  (4R)-4-Hydroxy-2-oxoglutarate <=> L-erythro-4-Hydroxyglutamate. D-Aspartate + (4R)-4-Hydroxy-2-oxoglutarate <=> Oxaloacetate + L-erythro-4-Hydroxyglutamate (R05053, EC 2.6.1.21). Catalysed by D-alanine transaminase: daaA (LM5578_1766).
  Pyridoxine <=> Pyridoxine phosphate. ATP + Pyridoxine <=> ADP + Pyridoxine phosphate (R01909, EC 2.7.1.35). Catalysed by pyridoxine kinase: thiD (LM5578_0738).
  Ammonia <=> Carbamoyl phosphate. ATP + Ammonia + HCO3- <=> ADP + Carbamoyl phosphate + H2O (R00150, EC 2.7.2.2). Catalysed by carbamate kinase: LM5578_2977.
  Acetate <=> Acetyl adenylate. ATP + Acetate <=> Diphosphate + Acetyl adenylate (R00316, EC 6.2.1.1). Catalysed by acetyl-CoA synthetase: LM5578_0140.
  Acetyl adenylate <=> Acetyl-CoA. Acetyl adenylate + CoA <=> AMP + Acetyl-CoA (R00236, EC 6.2.1.1). Catalysed by acetyl-CoA synthetase: LM5578_0140.
  (S)-Lactate <=> Lactoyl-CoA. Lactoyl-CoA + Propanoate <=> (S)-Lactate + Propanoyl-CoA (R01449, EC 2.8.3.1). Catalysed by propionate CoA-transferase: LM5578_2375.
  Pyruvate <=> Acetyl phosphate. Pyruvate + Orthophosphate + Oxygen <=> Acetyl phosphate + Hydrogen peroxide + CO2 (R00207, EC 1.2.3.3). Catalysed by pyruvate oxidase: LM5578_0801.
  Acetyl phosphate <=> Acetate. Acetyl phosphate + H2O <=> Acetate + Orthophosphate (R00317, EC 3.6.1.7). Catalysed by acylphosphatase: LM5578_1522.
  Pyruvate <=> Acetyl-CoA. Acetyl-CoA + Formate <=> CoA + Pyruvate (R00212, EC 2.3.1.54). Catalysed by formate C-acetyltransferase: pflB (LM5578_1547), pflA (LM5578_2118).
  Pyruvate <=> (S)-Lactate. (S)-Lactate + NAD+ <=> Pyruvate + NADH + H+ (R00703, EC 1.1.1.27). Catalysed by L-lactate dehydrogenase: LM5578_1679, LM5578_1814, ldh (LM5578_2808).
  Pyruvate <=> L-Cysteine. L-Cysteine + H2O <=> Hydrogen sulfide + Pyruvate + Ammonia (R00782, EC 4.4.1.13). Catalysed by cysteine-S-conjugate beta-lyase: LM5578_1826; cysteine-S-conjugate beta-lyase: LM5578_2569.
  L-Cystine <=> Thiocysteine. L-Cystine + H2O <=> Pyruvate + Ammonia + Thiocysteine (R02408, EC 4.4.1.13). Catalysed by cysteine-S-conjugate beta-lyase: LM5578_1826; cysteine-S-conjugate beta-lyase: LM5578_2569.
  L-Cysteate <=> 3-Sulfopyruvate. L-Cysteate + 2-Oxoglutarate <=> 3-Sulfopyruvate + L-Glutamate (R02433, EC 2.6.1.1). Catalysed by aspartate aminotransferase: aspB.
  Pyruvate <=> D-Alanine. D-Alanine + 2-Oxoglutarate <=> Pyruvate + D-Glutamate (R01148, EC 2.6.1.21). Catalysed by D-alanine transaminase: daaA.
  D-Alanine <=> D-Alanyl-D-alanine. ATP + 2 D-Alanine <=> ADP + Orthophosphate + D-Alanyl-D-alanine (R01150, EC 6.3.2.4). Catalysed by D-alanine-D-alanine ligase: ddl (LM5578_0934).
  D-Alanine <=> O-D-Alanyl-poly(ribitol phosphate). ATP + D-Alanine + Poly(ribitol phosphate) <=> AMP + Diphosphate + O-D-Alanyl-poly(ribitol phosphate) (R02718, EC 6.1.1.13). Catalysed by D-alanine--poly(phosphoribitol) ligase subunit 1: dltA (LM5578_1055); D-alanine--poly(phosphoribitol) ligase subunit 2: dltC (LM5578_1053).
  Pyruvate <=> D-Alanine. D-Amino acid + Pyruvate <=> 2-Oxo acid + D-Alanine (R01344, EC 2.6.1.21). Catalysed by D-alanine transaminase: daaA.
  3-Sulfinylpyruvate <=> 3-Sulfino-L-alanine. 3-Sulfino-L-alanine + 2-Oxoglutarate <=> 3-Sulfinylpyruvate + L-Glutamate (R02619, EC 2.6.1.1). Catalysed by aspartate aminotransferase: aspB.
  L-Cysteine + [Enzyme]-cysteine <=> [Enzyme]-S-sulfanylcysteine. [Enzyme]-cysteine + L-Cysteine <=> [Enzyme]-S-sulfanylcysteine + L-Alanine (R07460, EC 2.8.1.7). Catalysed by cysteine desulfurase: LM5578_1658, LM5578_1740, LM5578_2224.
  3-Sulfino-L-alanine <=> Hypotaurine. 3-Sulfino-L-alanine <=> Hypotaurine + CO2 (R02466, EC 4.1.1.15). Catalysed by glutamate decarboxylase: LM5578_0480, LM5578_2562, LM5578_2629.
  Taurine <=> L-Cysteate. L-Cysteate <=> Taurine + CO2 (R01682, EC 4.1.1.15). Catalysed by glutamate decarboxylase: LM5578_0480, LM5578_2562, LM5578_2629.
  Mercaptopyruvate <=> L-Cysteine. L-Cysteine + 2-Oxoglutarate <=> Mercaptopyruvate + Glutamate (R00896, EC 2.6.1.1). Catalysed by aspartate aminotransferase: aspB.
  Methylglyoxal <=> Hydroxyacetone. Methylglyoxal + NADPH + H+ <=> Hydroxyacetone + NADP+ (R02528, EC 1.1.1.-). Catalysed by NADP-dependent alcohol dehydrogenase: LM5578_0582.
  Phosphoenolpyruvate <=> Pyruvate. Nucleoside triphosphate + Pyruvate <=> NDP + Phosphoenolpyruvate (R02320, EC 2.7.1.40). Catalysed by pyruvate kinase: pykA.
  Oxaloacetate <=> L-Aspartate. L-Aspartate + H2O + Oxygen <=> Oxaloacetate + Ammonia + Hydrogen peroxide (R00357, EC 1.4.3.16). Catalysed by L-aspartate oxidase: nadB.
  L-Threonine <=> L-Threonine O-3-phosphate. L-Threonine + ATP <=> L-Threonine O-3-phosphate + ADP (R06531, EC 2.7.1.177). Catalysed by L-threonine kinase: LM5578_1243.
  L-Threonine O-3-phosphate <=> D-1-Aminopropan-2-ol O-phosphate. L-Threonine O-3-phosphate <=> D-1-Aminopropan-2-ol O-phosphate + CO2 (R06530, EC 4.1.1.81). Catalysed by threonine-phosphate decarboxylase: LM5578_1242.
  2-Oxoglutarate <=> Succinyl-CoA. 2-Oxoglutarate + CoA + NAD+ <=> Succinyl-CoA + CO2 + NADH + H+ (R08549, EC 1.2.1.105). Catalysed by dihydrolipoyl dehydrogenase: pdhD, LM5578_1511.
  D-Glutamate <=> D-Glutamine. D-Glutamine + H2O <=> D-Glutamate + Ammonia (R01579, EC 3.5.1.2). Catalysed by phosphoribosylformylglycinamidine synthase subunit PurQ / glutaminase: purL.
  2-Hydroxy-6-oxoocta-2,4,7-trienoate <=> 3-Vinylcatechol. 3-Vinylcatechol + Oxygen <=> 2-Hydroxy-6-oxoocta-2,4,7-trienoate (R05404, EC 1.13.11.2). Catalysed by catechol 2,3-dioxygenase: LM5578_0721.
  (S)-3-Hydroxyisobutyrate <=> (S)-Methylmalonate semialdehyde. (S)-3-Hydroxyisobutyrate + NAD+ <=> (S)-Methylmalonate semialdehyde + NADH + H+ (R05066, EC 1.1.1.31). Catalysed by 3-hydroxyisobutyrate dehydrogenase: LM5578_1087.
  (S)-Methylmalonate semialdehyde <=> Propanoyl-CoA. (S)-Methylmalonate semialdehyde + CoA + NAD+ <=> Propanoyl-CoA + CO2 + NADH + H+ (R00935, EC 1.2.1.27). Catalysed by malonate-semialdehyde dehydrogenase (acetylating) / methylmalonate-semialdehyde dehydrogenase: LM5578_0417.
  2-Methylpropanoyl-CoA <=> [Dihydrolipoyllysine-residue (2-methylpropanoyl)transferase] S-(2-methylpropanoyl)dihydrolipoyllysine. 2-Methylpropanoyl-CoA + Enzyme N6-(dihydrolipoyl)lysine <=> CoA + [Dihydrolipoyllysine-residue (2-methylpropanoyl)transferase] S-(2-methylpropanoyl)dihydrolipoyllysine (R02662, EC 2.3.1.168). Catalysed by 2-oxoisovalerate dehydrogenase E2 component (dihydrolipoyl transacylase): LM5578_1514.
  D-Phenylalanine <=> Phenylpyruvate. D-Phenylalanine + 2-Oxoglutarate <=> Phenylpyruvate + D-Glutamate (R01582, EC 2.6.1.21). Catalysed by D-alanine transaminase: daaA.
  2-Phenylacetamide <=> Phenylacetic acid. 2-Phenylacetamide + H2O <=> Phenylacetic acid + Ammonia (R02540, EC 3.5.1.4). Catalysed by amidase: LM5578_0257, LM5578_0928.
  Mandelonitrile <=> Prunasin. Prunasin + H2O <=> Mandelonitrile + D-Glucose (R02558, EC 3.2.1.21). Catalysed by beta-glucosidase: LM5578_0078, LM5578_1929; beta-glucosidase: LM5578_0406.
  Prunasin <=> Amygdalin. Prunasin + D-Glucose <=> Amygdalin + H2O (R02985, EC 3.2.1.21). Catalysed by beta-glucosidase: LM5578_0078, LM5578_1929; beta-glucosidase: LM5578_0406.
  Quercetin <=> Isoquercitrin. Isoquercitrin + H2O <=> Quercetin + beta-D-Glucose (R13065, EC 3.2.1.21). Catalysed by beta-glucosidase: LM5578_0078, LM5578_1929; beta-glucosidase: LM5578_0406.
  Glycerone phosphate <=> Methylglyoxal. Glycerone phosphate <=> Methylglyoxal + Orthophosphate (R01016, EC 4.2.3.3). Catalysed by methylglyoxal synthase: mgsA (LM5578_2107).
  Glycerone phosphate <=> 2-Deoxy-5-keto-D-gluconic acid 6-phosphate. 2-Deoxy-5-keto-D-gluconic acid 6-phosphate <=> 3-Oxopropanoate + Glycerone phosphate (R05378, EC 4.1.2.29). Catalysed by 6-phospho-5-dehydro-2-deoxy-D-gluconate aldolase: fbaA (LM5578_2751).
  2-Deoxy-5-keto-D-gluconic acid 6-phosphate <=> 2-Deoxy-5-keto-D-gluconic acid. 2-Deoxy-5-keto-D-gluconic acid + ATP <=> 2-Deoxy-5-keto-D-gluconic acid 6-phosphate + ADP (R05661, EC 2.7.1.92). Catalysed by 5-dehydro-2-deoxygluconokinase: LM5578_0419.
  D-Ribulose 5-phosphate <=> D-Ribitol 5-phosphate. D-Ribitol 5-phosphate + NADP+ <=> D-Ribulose 5-phosphate + NADPH + H+ (R01525, EC 1.1.1.405). Catalysed by ribitol-5-phosphate 2-dehydrogenase (NADP+): LM5578_1170.
  GTP <=> Guanosine 3'-diphosphate 5'-triphosphate. ATP + GTP <=> AMP + Guanosine 3'-diphosphate 5'-triphosphate (R00429, EC 2.7.6.5). Catalysed by GTP diphosphokinase / guanosine-3',5'-bis(diphosphate) 3'-diphosphatase: relA (LM5578_1668); GTP pyrophosphokinase: LM5578_0881, LM5578_1048.
  Guanosine 3',5'-bis(diphosphate) <=> GDP. Guanosine 3',5'-bis(diphosphate) + H2O <=> GDP + Diphosphate (R00336, EC 3.1.7.2). Catalysed by GTP diphosphokinase / guanosine-3',5'-bis(diphosphate) 3'-diphosphatase: relA.
  GDP <=> GTP. GTP + Pyruvate <=> GDP + Phosphoenolpyruvate (R00430, EC 2.7.1.40). Catalysed by pyruvate kinase: pykA.
  Guanine <=> GMP. GMP + Diphosphate <=> Guanine + 5-Phospho-alpha-D-ribose 1-diphosphate (R01229, EC 2.4.2.22, 2.4.2.8). Catalysed by xanthine phosphoribosyltransferase: LM5578_2086; bifunctional protein TilS/HprT: LM5578_2799.
